purine deoxyribonucleosides degradation II in an organism or community that the file does not name
Subsystem of MAG4 (Sahak212/metabolic_models), a genome-scale metabolic model of an organism or community that the file does not name. It holds 13 reactions and 3 genes.

reaction | equation | compartment | EC | gene rule | PMID
Adenosine aminohydrolase | H2O + H+ + Adenosine → NH3 + Inosine | cytosol | 3.5.4.4 | contig_4_408522_407767 | -
inosine:phosphate alpha-D-ribosyltransferase | Phosphate + Inosine ⇌ Ribose 1-phosphate + HYXN | cytosol | 2.4.2.1 | contig_4_6685_5924 or contig_4_408522_407767 | -
Deoxyinosine:orthophosphate ribosyltransferase | Phosphate + Deoxyinosine ⇌ HYXN + deoxyribose-1-phosphate | cytosol | 2.4.2.2, 2.4.2.4 | contig_2_509216_510511 or contig_4_6685_5924 or contig_4_408522_407767 | -
Deoxyguanosine:orthophosphate ribosyltransferase | Phosphate + Deoxyguanosine ⇌ Guanine + deoxyribose-1-phosphate | cytosol | 2.4.2.2, 2.4.2.4 | contig_2_509216_510511 or contig_4_6685_5924 or contig_4_408522_407767 | -
guanosine:phosphate alpha-D-ribosyltransferase | Phosphate + Guanosine ⇌ Ribose 1-phosphate + Guanine | cytosol | 2.4.2.1 | contig_4_6685_5924 or contig_4_408522_407767 | -
Adenosine:phosphate alpha-D-ribosyltransferase | Phosphate + Adenosine ⇌ Adenine + Ribose 1-phosphate | cytosol | 2.4.2.1 | contig_4_6685_5924 or contig_4_408522_407767 | -
Deoxyadenosine:orthophosphate ribosyltransferase | Phosphate + Deoxyadenosine ⇌ Adenine + deoxyribose-1-phosphate | cytosol | 2.4.2.1 | contig_4_6685_5924 or contig_4_408522_407767 | -
deoxyuridine:orthophosphate 2-deoxy-D-ribosyltransferase | Phosphate + Deoxyuridine ⇌ Uracil + deoxyribose-1-phosphate | cytosol | 2.4.2.2, 2.4.2.4 | contig_2_509216_510511 or contig_4_6685_5924 or contig_4_408522_407767 | -
purine-nucleoside:phosphate ribosyltransferase | Phosphate + Nebularine ⇌ Ribose 1-phosphate + Purine | cytosol | 2.4.2.1 | contig_4_6685_5924 or contig_4_408522_407767 | -
N-Ribosylnicotinamide:orthophosphate ribosyltransferase | Phosphate + N-Ribosylnicotinamide → H+ + Ribose 1-phosphate + Nicotinamide | cytosol | 2.4.2.1 | contig_4_6685_5924 or contig_4_408522_407767 | -
Nicotinate D-ribonucleoside:orthophosphate ribosyltransferase | Phosphate + Nicotinate D-ribonucleoside → H+ + Ribose 1-phosphate + Niacin | cytosol | 2.4.2.1 | contig_4_6685_5924 or contig_4_408522_407767 | -
Xanthosine:orthophosphate ribosyltransferase | Phosphate + Xanthosine → Ribose 1-phosphate + XAN | cytosol | 2.4.2.1 | contig_4_6685_5924 or contig_4_408522_407767 | -
Deoxyadenosine aminohydrolase | H2O + H+ + Deoxyadenosine → NH3 + Deoxyinosine | cytosol | 3.5.4.4 | contig_4_408522_407767 | -